One subsystem of Model Exported from COBRA Toolbox (emilpaulitz/PCM), a genome-scale metabolic model of an organism or community that the file does not name: 4 reactions.

1. 2-isopentenyl-diphosphate:AMP delta2-isopentenyltransferase, EC 2.5.1.27
   Adenosine 5-monophosphate + 2 H+, proton + Dimethylallyl_diphosphate -> Diphosphate, Pyrophosphate + N6-Prenyladenosine 5'-phosphate  (chloroplast)

2. isopentenyladenosine-5'-monophosphate,NADPH---hemoprotein reductase:oxygen oxidoreductase (trans-zeatin-riboside-monophosphate-forming), EC 1.14.13.-
   O2, oxygen + H+, proton + [Reduced NADPH---hemoprotein reductase] + N6-Prenyladenosine 5'-phosphate <-> H2O, water + [Oxidized NADPH---hemoprotein reductase] + trans-Zeatin riboside monophosphate  (chloroplast)

3. trans-Zeatin riboside monophosphate dephosphorylation
   H2O, water + trans-Zeatin riboside monophosphate <-> Orthophosphate + 2 H+, proton + trans-Zeatin riboside  (chloroplast)

4. trans-zeatin riboside transporter, precursor for zeatin/cytokininin production
   trans-Zeatin riboside [chloroplast] -> trans-Zeatin riboside [cytosol]

Subsystem: cytokinin biosynthesis